Cardiolipin Biosynthesis CL(a-15:0/i-15:0/i-22:0/i-24:0) (PW535949)

Organism: Mus musculus
Category: Metabolic
Propagated by homology from PW412284

Description:
Cardiolipin (CL) is an important component of the inner mitochondrial membrane where it constitutes about 20% of the total lipid composition. It is essential for the optimal function of numerous enzymes that are involved in mitochondrial energy metabolism (Wikipedia). Cardiolipin biosynthesis occurs mainly in the mitochondria, but there also exists an alternative synthesis route for CDP-diacylglycerol that takes place in the endoplasmic reticulum. This second route may supplement this pathway. All membrane-localized enzymes are coloured dark green in the image. First, dihydroxyacetone phosphate (or glycerone phosphate) from glycolysis is used by the cytosolic enzyme glycerol-3-phosphate dehydrogenase [NAD(+)] to synthesize sn-glycerol 3-phosphate. Second, the mitochondrial outer membrane enzyme glycerol-3-phosphate acyltransferase esterifies an acyl-group to the sn-1 position of sn-glycerol 3-phosphate to form 1-acyl-sn-glycerol 3-phosphate (lysophosphatidic acid or LPA). Third, the enzyme 1-acyl-sn-glycerol-3-phosphate acyltransferase converts LPA into phosphatidic acid (PA or 1,2-diacyl-sn-glycerol 3-phosphate) by esterifying an acyl-group to the sn-2 position of the glycerol backbone. PA is then transferred to the inner mitochondrial membrane to continue cardiolipin synthesis. Fourth, magnesium-dependent phosphatidate cytidylyltransferase catalyzes the conversion of PA into CDP-diacylglycerol. Fifth, CDP-diacylglycerol--glycerol-3-phosphate 3-phosphatidyltransferase synthesizes phosphatidylglycerophosphate (PGP). Sixth, phosphatidylglycerophosphatase and protein-tyrosine phosphatase dephosphorylates PGP to form phosphatidylglycerol (PG). Last, cardiolipin synthase catalyzes the synthesis of cardiolipin by transferring a phosphatidyl group from a second CDP-diacylglycerol to PG. It requires a divalent metal cation cofactor.

Reactions among these elements:
1. Dihydroxyacetone phosphate + NADH => Glycerol 3-phosphate + NAD; enzyme: Glycerol-3-phosphate dehydrogenase [NAD(+)], cytoplasmic (Gpd1)

Proteins:
Glycerol-3-phosphate dehydrogenase [NAD(+)], cytoplasmic (Gpd1, P13707); Glycerol-3-phosphate dehydrogenase [NAD(+)], cytoplasmic (Gpd1, Q5DTS5); 1-Acyl-sn-glycerol-3-phosphate acyltransferase epsilon (Agpat5, Q9D1E8); 1-acyl-sn-glycerol-3-phosphate acyltransferase epsilon (Agpat5, Q8CGN6); Phosphatidate cytidylyltransferase 2 (Cds2, Q99L43); Phosphatidate cytidylyltransferase 2 (Cds2, Q6NSU1); CDP-diacylglycerol--glycerol-3-phosphate 3-phosphatidyltransferase, mitochondrial (Pgs1, Q8BHF7); CDP-diacylglycerol--glycerol-3-phosphate 3-phosphatidyltransferase, mitochondrial (Pgs1, Q8R4R7); Phosphatidylglycerophosphatase and protein-tyrosine phosphatase 1 (Ptpmt1, Q66GT5); Phosphatidylglycerophosphatase and protein-tyrosine phosphatase 1 (Ptpmt1, Q9D622); Glycerol-3-phosphate acyltransferase; Cardiolipin synthase

Genes in the diagram:
Gpam, Crls1

Metabolites:
Anteisopentadecanoyl-CoA; CDP-DG(a-15:0/i-15:0); CDP-DG(i-22:0/i-24:0); Coenzyme A; Cytidine monophosphate; Cytidine triphosphate; Dihydroxyacetone phosphate; Glycerol 3-phosphate; Hydrogen Ion; Isopentadecanoyl-CoA; NAD; NADH; PG(16:0/16:0); Phosphate; Pyrophosphate; Water